Lactobacillus plantarum strain FlyG20.2.6 (Tjmoutinho/Lactobacillus): genome-scale metabolic model of Lactiplantibacillus plantarum
File 1590.609.xml in the GitHub repository Tjmoutinho/Lactobacillus.

The model has 1136 reactions, 1181 metabolites and 687 genes. Metabolites by compartment: cytosol 1079, extracellular 102.
The model file names no subsystems; reactions are grouped by the subsystem or pathway that their identifiers have in BiGG, VMH, KEGG or MetaCyc, so a group may be only a fragment of its pathway.

Subsystems (reactions, genes):
- Reactions with no subsystem: 287, 252
- Transport: 108, 117
- Exchange and demand reactions: 103, 0
- Purine metabolism: 46, 40
- Pyrimidine metabolism: 42, 40
- Glycolysis / Gluconeogenesis: 22, 42
- Arginine and proline metabolism: 21, 18
- Glycine, serine and threonine metabolism: 21, 28
- Fatty acid biosynthesis: 18, 5
- Porphyrin and chlorophyll metabolism: 18, 5
- Cysteine and methionine metabolism: 17, 19
- Galactose metabolism: 16, 21
- Phenylalanine, tyrosine and tryptophan biosynthesis: 16, 15
- Pentose phosphate pathway: 16, 22
- Histidine metabolism: 15, 15
- Amino sugar and nucleotide sugar metabolism: 15, 19
- Alanine, aspartate and glutamate metabolism: 14, 20
- Pentose and glucuronate interconversions: 13, 18
- Pantothenate and CoA biosynthesis: 11, 8
- One carbon pool by folate: 11, 7
- Folate biosynthesis: 10, 9
- Starch and sucrose metabolism: 10, 16
- Glycerophospholipid metabolism: 10, 10
- Biosynthesis of unsaturated fatty acids: 10, 1
- Terpenoid backbone biosynthesis: 9, 13
- Pyruvate metabolism: 9, 18
- Fructose and mannose metabolism: 9, 12
- Propanoate metabolism: 8, 16
- Riboflavin metabolism: 8, 6
- Thiamine metabolism: 8, 8
- Glyoxylate and dicarboxylate metabolism: 8, 8
- Nicotinate and nicotinamide metabolism: 8, 10
- Peptidoglycan biosynthesis: 7, 5
- Streptomycin biosynthesis: 7, 10
- Lysine biosynthesis: 7, 4
- Vitamin B6 metabolism: 7, 4
- Naphthalene degradation: 7, 6
- Ubiquinone and other terpenoid-quinone biosynthesis: 7, 8
- Primary bile acid biosynthesis: 6, 5
- Anthocyanin biosynthesis: 6, 1
- Glutathione metabolism: 5, 5
- Sphingolipid metabolism: 5, 4
- beta-Alanine metabolism: 4, 4
- Atrazine degradation: 4, 3
- Steroid biosynthesis: 4, 1
- Retinol metabolism: 4, 6
- Carbon fixation in photosynthetic organisms: 4, 7
- Glycerolipid metabolism: 4, 10
- Methane metabolism: 3, 5
- Phenylalanine metabolism: 3, 4
- Taurine and hypotaurine metabolism: 3, 7
- Geraniol degradation: 3, 1
- Lysine degradation: 3, 2
- Valine, leucine and isoleucine degradation: 3, 1
- superpathway of chorismate metabolism: 3, 2
- Drug metabolism - cytochrome P450: 3, 5
- Tryptophan metabolism: 3, 2
- D-Glutamine and D-glutamate metabolism: 3, 3
- Limonene and pinene degradation: 2, 1
- Phosphonate and phosphinate metabolism: 2, 2
- Ascorbate and aldarate metabolism: 2, 4
- Inositol phosphate metabolism: 2, 1
- Arachidonic acid metabolism: 2, 1
- Ether lipid metabolism: 2, 1
- Polycyclic aromatic hydrocarbon degradation: 2, 1
- Chloroalkane and chloroalkene degradation: 2, 5
- Fatty Acid Degradation: 2, 5
- D-Alanine metabolism: 2, 2
- Carotenoid biosynthesis: 2, 2
- Glycosphingolipid biosynthesis - ganglio series: 2, 2
- Benzoate degradation: 2, 1
- Zeatin biosynthesis: 2, 1
- Drug metabolism - other enzymes: 2, 3
- Tyrosine metabolism: 2, 10
- Biosynthesis of siderophore group nonribosomal peptides: 1, 1
- S-adenosyl-L-methionine cycle I: 1, 1
- superpathway of purines degradation in plants: 1, 1
- homospermidine biosynthesis: 1, 1
- (aminomethyl)phosphonate degradation: 1, 1
- Tropane, piperidine and pyridine alkaloid biosynthesis: 1, 1
- 2-deoxy-D-glucose 6-phosphate degradation: 1, 1
- pyruvate fermentation to opines: 1, 1
- L-proline biosynthesis II (from arginine): 1, 4
- poly(ribitol phosphate) wall teichoic acid biosynthesis I (B. subtilis): 1, 1
- fructan biosynthesis: 1, 3
- glycerol degradation I: 1, 5
- citrate lyase activation: 1, 1
- Clavulanic acid biosynthesis: 1, 4
- Aminobenzoate degradation: 1, 1
- Synthesis and degradation of ketone bodies: 1, 1
- Lipoic acid metabolism: 1, 2
- succinoglycan biosynthesis: 1, 3
- Flavone and flavonol biosynthesis: 1, 2
- Butanoate metabolism: 1, 1
- rubber biosynthesis: 1, 1
- Nitrogen metabolism: 1, 1
- sophoraflavanone G biosynthesis: 1, 1
- galactitol degradation: 1, 1
- glycerol degradation V: 1, 4
- heterolactic fermentation: 1, 2
- ATP biosynthesis: 1, 4
- Citrate cycle (TCA cycle): 1, 1
- Lipopolysaccharide biosynthesis: 1, 1
- superpathway of methylglyoxal degradation: 1, 2
- aerobic respiration I (cytochrome c): 1, 1
- dibenzothiophene desulfurization: 1, 3
- lactose degradation II: 1, 1
- Cyanoamino acid metabolism: 1, 1
- ophiobolin F biosynthesis: 1, 2
- Fatty acid elongation: 1, 1
- Metabolism of xenobiotics by cytochrome P450: 1, 5
- L-methionine salvage from L-homocysteine: 1, 1
- L-lysine biosynthesis V: 1, 1
- Sesquiterpenoid and triterpenoid biosynthesis: 1, 1
- Styrene degradation: 1, 1
- C5-Branched dibasic acid metabolism: 1, 1
- sedoheptulose bisphosphate bypass: 1, 3
- pentose phosphate pathway (oxidative branch) I: 1, 1
- superpathway of pentose and pentitol degradation: 1, 1
- enterobacterial common antigen biosynthesis: 1, 0
- L-leucine degradation I: 1, 0
- L-isoleucine degradation I: 1, 0
- superpathway of ergosterol biosynthesis I: 1, 0

Biomass reaction GramPositiveBiomass auto biomass: 41.2914 ATP + 0.00793966 NAD + 0.00793966 NADP + 0.00793966 CoA + 0.00793966 FAD + 0.00793966 Pyridoxal phosphate + 0.00793966 S-Adenosyl-L-methionine + 0.261005 L-Glutamate + 0.00793966 Heme + 0.00793966 Mn2+ + 0.409331 Glycine + 0.00793966 Zn2+ + 0.267561 L-Alanine + 0.0424026 GTP + 0.323695 L-Lysine + 0.148326 L-Aspartate + 0.00793966 GSH + 0.00793966 Sulfate + 0.193398 L-Arginine + 0.0261242 CTP + 0.261005 L-Glutamine + 0.216753 L-Serine + 0.00793966 TPP + 0.00793966 Cu2+ + 0.113498 L-Methionine + 0.0282247 UTP + 0.00793966 Ca2+ + 0.0544956 L-Tryptophan + 0.176189 L-Phenylalanine + 41.257 H+ + 0.11104 L-Tyrosine + 0.056954 L-Cysteine + 0.00793966 Tetrahydrofolate + 0.00793966 Cl- + 0.34746 L-Leucine + 0.0149236 dATP + 0.00793966 Putrescine + 0.0819482 L-Histidine + 0.161028 L-Proline + 0.148326 L-Asparagine + 0.00793966 Co2+ + 0.307716 L-Valine + 0.186842 L-Threonine + 0.00793966 Calomide + 0.00793966 10-Formyltetrahydrofolate + 0.00793966 K+ + 0.00793966 Riboflavin + 0.0119513 dGTP + 0.00793966 Mg + 0.00793966 Spermidine + 0.270429 L-Isoleucine + 0.00793966 5-Methyltetrahydrofolate + 0.0119513 dCTP + 0.0149236 TTP + 0.00793966 Siroheme + 0.00180606 Bactoprenyl diphosphate + 0.00793966 Fe2+ + 0.00793966 fe3 + 0.00180606 tcam + 0.00793966 ACP + 0.00793966 2-Demethylmenaquinone 8 + 0.00793966 Menaquinone 8 + 0.00858713 phosphatidylethanolamine dioctadecanoyl + 0.00858713 Phosphatidylglycerol dioctadecanoyl + 0.00793966 Ubiquinone-8 + 0.00180606 Peptidoglycan polymer (n subunits) + 0.00180606 glycerol teichoic acid (n=45), linked, unsubstituted + 0.00180606 glycerol teichoic acid (n=45), linked, D-ala substituted + 0.00180606 glycerol teichoic acid (n=45), linked, glucose substituted + 0.00858713 Diisoheptadecanoylphosphatidylethanolamine + 0.00858713 Dianteisoheptadecanoylphosphatidylethanolamine + 0.00858713 Diisoheptadecanoylphosphatidylglycerol + 0.00858713 Dianteisoheptadecanoylphosphatidylglycerol + 0.00180606 Stearoyllipoteichoic acid (n=24), linked, unsubstituted + 0.00180606 Isoheptadecanoyllipoteichoic acid (n=24), linked, unsubstituted + 0.00180606 Anteisoheptadecanoyllipoteichoic acid (n=24), linked, unsubstituted + 0.00180606 Stearoyllipoteichoic acid (n=24), linked, glucose substituted + 0.00180606 Isoheptadecanoyllipoteichoic acid (n=24), linked, glucose substituted + 0.00180606 Anteisoheptadecanoyllipoteichoic acid (n=24), linked, glucose substituted + 0.00180606 Stearoyllipoteichoic acid (n=24), linked, N-acetyl-D-glucosamine + 0.00180606 Isoheptadecanoyllipoteichoic acid (n=24), linked, N-acetyl-D-glucosamine + 0.00180606 Anteisoheptadecanoyllipoteichoic acid (n=24), linked, N-acetyl-D-glucosamine + 0.00180606 Stearoyllipoteichoic acid (n=24), linked, D-alanine substituted + 0.00180606 Isoheptadecanoyllipoteichoic acid (n=24), linked, D-alanine substituted + 0.00180606 Anteisoheptadecanoyllipoteichoic acid (n=24), linked, D-alanine substituted + 0.00858713 Stearoylcardiolipin (B. subtilis) + 0.00858713 Isoheptadecanoylcardiolipin (B. subtilis) + 0.00858713 Anteisoheptadecanoylcardiolipin (B. subtilis) + Protein biosynthesis + DNA replication + RNA transcription => 45.354 H2O + 41.257 ADP + 41.2491 Phosphate + 0.184896 PPi + 0.00793966 Dimethylbenzimidazole + 0.00793966 Cobinamide + Biomass + 0.00793966 apo-ACP + 0.00722423 Peptidoglycan polymer (n-1 subunits)